Cell wall biosynthesis in Escherichia coli O103H25 str CVM9340
Subsystem of AGORA2 Escherichia coli O103H25 str CVM9340, a genome-scale metabolic model of Escherichia coli O103H25 str CVM9340, version 2.01. It holds 39 reactions and 37 genes.

1. R07384 (CDPEAS)
   CMP + 2 H+ + Plasmenylethanolamine <=> 1-Alkenyl-2-acylglycerol + CDP-ethanolamine(1-)  (cytosol)
   Genes: BD78_RS12950 or WP_000964134.1

2. Ethanolamine ammonia-lyase (ETHAAL), EC 4.3.1.7
   Ethanolamine => Acetaldehyde + Ammonium  (cytosol)
   Genes: (WP_000769961.1 or BD78_RS06720) or (WP_000372313.1 or BD78_RS06715) or (BD78_RS00480 or WP_000423729.1)

3. Ethanolamine phosphorylase (ETHAP), EC 4.99.1.-
   Ethanolamine + phosphate => (2-Aminoethyl)phosphonate + Hydrogen peroxide  (cytosol)
   Genes: BD78_RS15835

4. glucosamine-1-phosphate N-acetyltransferase (G1PACT), EC 2.3.1.157
   Acetyl-CoA + D-Glucosamine 1-phosphate => N-Acetyl-D-glucosamine 1-phosphate + CoA + H+  (cytosol)
   Genes: 1165940.3.3624_5_4.peg

5. glutamine synthetase (uaaAgld) (GLNSP1), EC 6.3.1.2
   ATP + Ammonium + Undecaprenyl-diphospho-N-acetylmuramoyl-(N-acetylglucosamine)-L-alanyl-D-glutamyl-L-lysyl-D-alanyl-D-alanine => ADP + H+ + phosphate + Undecaprenyl-diphospho-N-acetylmuramoyl-(N-acetylglucosamine)-L-alanyl-D-glutaminyl-L-lysyl-D-alanyl-D-alanine  (cytosol)
   Genes: BD78_RS04425

6. 3-hydroxybutyryl-CoA dehydrogenase (HBCD), EC 1.1.1.157
   3-hydroxyadipyl-CoA + NAD+ => 2 H+ + NADH + 3-Oxoadipyl-CoA  (cytosol)

7. Hexadecanoyl(palmitoyl)-glycerol-3-phosphate O-acyltransferase (HDG3PACT)
   Glycerol 3-phosphate + fa6coa,Iso-C16:0 CoA Isohexadecanoyl-CoA <=> 1-hexadecanoyl-sn-glycerol 3-phosphate + CoA  (cytosol)
   Genes: (BD78_RS09780 or WP_001272796.1) or (BD78_RS14560 and BD78_RS15445)

8. phosphoglucosamine mutase (PGAMT), EC 5.4.2.10
   D-Glucosamine 1-phosphate <=> D-Glucosamine 6-phosphate  (cytosol)
   Genes: 1165940.3.4609_3.peg

9. Stearoyl-glycerol-3-phosphate O-acyltransferase (SGAT)
   Glycerol 3-phosphate + Stearoyl-CoA (n-C18:0CoA) => 1-octadecanoyl-sn-glycerol 3-phosphate + CoA  (cytosol)
   Genes: (WP_001272796.1 or BD78_RS09780) or (BD78_RS15445 and BD78_RS14560)

10. Tetradecanoyl-CoA(myristoyl)-glycerol-3-phosphate O-acyltransferase (TDG3PACT)
   Glycerol 3-phosphate + Tetradecanoyl-CoA (n-C14:0CoA) <=> 1-tetradecanoyl-sn-glycerol 3-phosphate + CoA  (cytosol)
   Genes: (BD78_RS09780 or WP_001272796.1) or (BD78_RS15445 and BD78_RS14560)

11. dTDP-4-amino-4,6-dideoxy-D-glucose transaminase (TDPAGTA), EC 2.6.1.59
   dTDP-4-dehydro-6-deoxy-alpha-D-glucose(2-) + L-glutamate => 2-Oxoglutarate + dTDP-4-amino-4,6-dideoxy-D-galactose  (cytosol)
   Genes: BD78_RS19165

12. dTDP-4-amino-4,6-dideoxy-D-glucose acetyltransferase (TDPADGAT), EC 2.3.1.210
   Acetyl-CoA + dTDP-4-amino-4,6-dideoxy-D-galactose => CoA + dTDP-4-acetamido-4,6-dideoxy-D-galactose + H+  (cytosol)
   Genes: BD78_RS19170

13. DTDP-4-Dehydrorhamnose 3, 5-Epimerase (TDPDRE), EC 5.1.3.13
   dTDP-4-dehydro-6-deoxy-alpha-D-glucose(2-) => dTDP-4-dehydro-6-deoxy-L-mannose(2-)  (cytosol)

14. myristoyl-lipoteichoic acid synthesis (n=24), linked, N-acetylglucosamine substituted (TECA5S140), EC 2.7.8.-
   Myristoyllipoteichoic acid (n=24), linked, unsubstituted + 24 UDP-N-acetyl-alpha-D-glucosamine(2-) <=> 24 H+ + Myristoyllipoteichoic acid (n=24), linked, N-acetyl-D-glucosamine + 24 UDP  (cytosol)
   Genes: BD78_RS19200

15. palmitoyl-lipoteichoic acid synthesis (n=24), linked, N-acetylglucosamine substituted (TECA5S160), EC 2.7.8.-
   Palmitoyllipoteichoic acid (n=24), linked, unsubstituted + 24 UDP-N-acetyl-alpha-D-glucosamine(2-) <=> 24 H+ + Palmitoyllipoteichoic acid (n=24), linked, N-acetyl-D-glucosamine + 24 UDP  (cytosol)
   Genes: BD78_RS19200

16. stearoyl-lipoteichoic acid synthesis (n=24), linked, N-acetylglucosamine substituted (TECA5S180), EC 2.7.8.-
   Stearoyllipoteichoic acid (n=24), linked, unsubstituted + 24 UDP-N-acetyl-alpha-D-glucosamine(2-) <=> 24 H+ + Stearoyllipoteichoic acid (n=24), linked, N-acetyl-D-glucosamine + 24 UDP  (cytosol)
   Genes: BD78_RS19200

17. anteisopentadecanoyl-lipoteichoic acid synthesis (n=24), linked, N-acetylglucosamine substituted (TECA5SAI15), EC 2.7.8.-
   Anteisopentadecanoyllipoteichoic acid (n=24), linked, unsubstituted + 24 UDP-N-acetyl-alpha-D-glucosamine(2-) <=> Anteisopentadecanoyllipoteichoic acid (n=24), linked, N-acetyl-D-glucosamine + 24 H+ + 24 UDP  (cytosol)
   Genes: BD78_RS19200

18. anteisoheptadecanoyl-lipoteichoic acid synthesis (n=24), linked, N-acetylglucosamine substituted (TECA5SAI17), EC 2.7.8.-
   Anteisoheptadecanoyllipoteichoic acid (n=24), linked, unsubstituted + 24 UDP-N-acetyl-alpha-D-glucosamine(2-) <=> Anteisoheptadecanoyllipoteichoic acid (n=24), linked, N-acetyl-D-glucosamine + 24 H+ + 24 UDP  (cytosol)
   Genes: BD78_RS19200

19. isotetradecanoyl-lipoteichoic acid synthesis (n=24), linked, N-acetylglucosamine substituted (TECA5SI14), EC 2.7.8.-
   Isotetradecanoyllipoteichoic acid (n=24), linked, unsubstituted + 24 UDP-N-acetyl-alpha-D-glucosamine(2-) <=> 24 H+ + Isotetradecanoyllipoteichoic acid (n=24), linked, N-acetyl-D-glucosamine + 24 UDP  (cytosol)
   Genes: BD78_RS19200

20. isopentadecanoyl-lipoteichoic acid synthesis (n=24), linked, N-acetylglucosamine substituted (TECA5SI15), EC 2.7.8.-
   Isopentadecanoyllipoteichoic acid (n=24), linked, unsubstituted + 24 UDP-N-acetyl-alpha-D-glucosamine(2-) <=> 24 H+ + Isopentadecanoyllipoteichoic acid (n=24), linked, N-acetyl-D-glucosamine + 24 UDP  (cytosol)
   Genes: BD78_RS19200

21. isohexadecanoyl-lipoteichoic acid synthesis (n=24), linked, N-acetylglucosamine substituted (TECA5SI16), EC 2.7.8.-
   Isohexadecanoyllipoteichoic acid (n=24), linked, unsubstituted + 24 UDP-N-acetyl-alpha-D-glucosamine(2-) <=> 24 H+ + Isohexadecanoyllipoteichoic acid (n=24), linked, N-acetyl-D-glucosamine + 24 UDP  (cytosol)
   Genes: BD78_RS19200

22. isoheptadecanoyl-lipoteichoic acid synthesis (n=24), linked, N-acetylglucosamine substituted (TECA5SI17), EC 2.7.8.-
   Isoheptadecanoyllipoteichoic acid (n=24), linked, unsubstituted + 24 UDP-N-acetyl-alpha-D-glucosamine(2-) <=> 24 H+ + Isoheptadecanoyllipoteichoic acid (n=24), linked, N-acetyl-D-glucosamine + 24 UDP  (cytosol)
   Genes: BD78_RS19200

23. UDP-N-acetylenolpyruvoylglucosamine reductase (UAPGR), EC 1.1.1.158
   H+ + NADPH + UDP-N-acetyl-3-O-(1-carboxyvinyl)-D-glucosamine => NADP+ + UDP-N-acetylmuramate  (cytosol)
   Genes: BD78_RS03945 or WP_001016695.1

24. UDP-N-acetylmuramoyl-L-alanine synthetase (UAMAS), EC 6.3.2.8
   L-alanine + ATP + UDP-N-acetylmuramate => ADP + H+ + phosphate + UDP-N-acetylmuramoyl-L-alanine  (cytosol)
   Genes: BD78_RS12930 or (WP_000919231.1 or WP_000044866.1)

25. UDP-N-acetylmuramoyl-L-alanyl-D-glutamate synthetase (UAMAGS), EC 6.3.2.9
   ATP + D-Glutamate + UDP-N-acetylmuramoyl-L-alanine => ADP + H+ + phosphate + UDP-N-acetylmuramoyl-L-alanyl-D-glutamate  (cytosol)
   Genes: BD78_RS12945

26. UDP-N-acetylmuramoyl-L-alanyl-D-glutamate:L-lysine ligase (AMAGLL)
   ATP + L-lysine + UDP-N-acetylmuramoyl-L-alanyl-D-glutamate <=> ADP + H+ + phosphate + UDP-N-acetylmuramoyl-L-alanyl-alpha-D-glutamyl-L-lysine  (cytosol)
   Genes: WP_024199483.1 or BD78_RS25395

27. UDP-N-acetylmuramoyl-L-alanyl-D-glutamyl-meso-2,6-diaminopimelate synthetase (UAAGDS), EC 6.3.2.13
   meso-2,6-Diaminoheptanedioate + ATP + UDP-N-acetylmuramoyl-L-alanyl-D-glutamate => ADP + H+ + phosphate + UDP-N-acetylmuramoyl-L-alanyl-D-gamma-glutamyl-meso-2,6-diaminopimelate  (cytosol)
   Genes: BD78_RS12960

28. UDP-N-acetylmuramoyl-L-alanyl-D-glutamyl-meso-2,6-diaminopimeloyl-D-alanyl-D-alanine synthetase (UGMDDS), EC 6.3.2.15
   D-Alanyl-D-alanine + ATP + UDP-N-acetylmuramoyl-L-alanyl-D-gamma-glutamyl-meso-2,6-diaminopimelate => ADP + H+ + phosphate + UDP-N-acetylmuramoyl-L-alanyl-D-glutamyl-meso-2,6-diaminopimeloyl-D-alanyl-D-alanine  (cytosol)

29. phospho-N-acetylmuramoyl-pentapeptide-transferase (meso-2,6-diaminopimelate) (PAPPT3), EC 2.7.8.13
   Undecaprenyl phosphate + UDP-N-acetylmuramoyl-L-alanyl-D-glutamyl-meso-2,6-diaminopimeloyl-D-alanyl-D-alanine => Undecaprenyl-diphospho-N-acetylmuramoyl-L-alanyl-D-glutamyl-meso-2,6-diaminopimeloyl-D-alanyl-D-alanine + UMP  (cytosol)
   Genes: WP_000964134.1 or BD78_RS12950

30. UDP-N-acetylglucosamine-N-acetylmuramyl-(pentapeptide)pyrophosphoryl-undecaprenol N-acetylglucosamine transferase (UAGPT3), EC 2.4.1.227
   UDP-N-acetyl-alpha-D-glucosamine(2-) + Undecaprenyl-diphospho-N-acetylmuramoyl-L-alanyl-D-glutamyl-meso-2,6-diaminopimeloyl-D-alanyl-D-alanine => H+ + Undecaprenyl-diphospho-N-acetylmuramoyl-(N-acetylglucosamine)-L-ala-D-glu-meso-2,6-diaminopimeloyl-D-ala-D-ala + UDP  (cytosol)
   Genes: WP_000016566.1 or BD78_RS12935

31. glutamine synthetase (uaagmda) (GLNSP3), EC 6.3.1.2
   ATP + Ammonium + Undecaprenyl-diphospho-N-acetylmuramoyl-(N-acetylglucosamine)-L-ala-D-glu-meso-2,6-diaminopimeloyl-D-ala-D-ala => ADP + H+ + phosphate + Undecaprenyl-diphospho-N-acetylmuramoyl-(N-acetylglucosamine)-L-alanyl-D-glutaminyl-meso-2,6-diaminopimeloyl-D-alanyl-D-alanine  (cytosol)
   Genes: BD78_RS04425

32. Peptidoglycan subunit synthesis (PEPGLY)
   Peptidoglycan polymer (n-1 subunits) + H+ + Undecaprenyl-diphospho-N-acetylmuramoyl-(N-acetylglucosamine)-L-ala-D-glu-meso-2,6-diaminopimeloyl-D-ala-D-ala => Peptidoglycan polymer (n subunits) + CO2 + Undecaprenyl diphosphate  (cytosol)
   Genes: BD78_RS15700 or BD78_RS10650

33. undecaprenyl-diphosphatase (UDCPDP), EC 3.6.1.27
   H2O + Undecaprenyl diphosphate => H+ + phosphate + Undecaprenyl phosphate  (cytosol)
   Genes: WP_000892317.1 or WP_001305111.1 or BD78_RS14550

34. UDP-N-acetylglucosamine:undecaprenylphosphate N-acetylglucosamine -1-phosphate transferase (ACGAMT), EC 2.7.8.33
   UDP-N-acetyl-alpha-D-glucosamine(2-) + Undecaprenyl phosphate => UMP + Undecaprenyl diphospho N-acetyl-glucosamine  (cytosol)
   Genes: BD78_RS19200

35. phospho-N-acetylmuramoyl-pentapeptide-transferase (gamma-glutamate) (PAPPT2), EC 2.7.8.13
   UDP-N-acetylmuramoyl-L-alanyl-gamma-D-glutamyl-L-lysyl-D-alanyl-D-alanine + Undecaprenyl phosphate => Undecaprenyl-diphospho-N-acetylmuramoyl-L-alanyl-gamma-D-glutamyl-L-lysyl-D-alanyl-D-alanine + UMP  (cytosol)
   Genes: BD78_RS12950 or WP_000964134.1

36. UDP-N-acetylglucosamine-N-acetylmuramyl-(pentapeptide)pyrophosphoryl-undecaprenol N-acetylglucosamine transferase (UAGPT2), EC 2.4.1.227
   Undecaprenyl-diphospho-N-acetylmuramoyl-L-alanyl-gamma-D-glutamyl-L-lysyl-D-alanyl-D-alanine + UDP-N-acetyl-alpha-D-glucosamine(2-) => H+ + Undecaprenyl-diphospho-N-acetylmuramoyl-(N-acetylglucosamine)-L-alanyl-gamma-D-glutamyl-L-lysyl-D-alanyl-D-alanine + UDP  (cytosol)
   Genes: WP_000016566.1 or BD78_RS12935

37. glutamine synthetase (uaaGgla) (GLNSP2), EC 6.3.1.2
   ATP + Ammonium + Undecaprenyl-diphospho-N-acetylmuramoyl-(N-acetylglucosamine)-L-alanyl-gamma-D-glutamyl-L-lysyl-D-alanyl-D-alanine => ADP + H+ + phosphate + Undecaprenyl-diphospho-N-acetylmuramoyl-(N-acetylglucosamine)-L-alanyl-D-isoglutaminyl-L-lysyl-D-alanyl-D-alanine  (cytosol)
   Genes: BD78_RS04425

38. Undecaprenyl diphosphate synthase (UDCPDPS), EC 2.5.1.31
   Farnesyl diphosphate + 8 Isopentenyl diphosphate => 8 Diphosphate + Undecaprenyl diphosphate  (cytosol)
   Genes: BD78_RS10765

39. URFGTT, EC 2.1.1.-
   2-Octaprenyl-6-methoxy-1,4-benzoquinone + S-Adenosyl-L-methionine => 2-Octaprenyl-3-methyl-6-methoxy-1,4-benzoquinone + S-Adenosyl-L-homocysteine + H+  (cytosol)
   Genes: 1165940.3.1357_13.peg

Genes: BD78_RS19200, WP_024199483.1, BD78_RS25395, BD78_RS12950, WP_000964134.1, WP_000769961.1, BD78_RS06720, WP_000372313.1, BD78_RS06715, BD78_RS00480, WP_000423729.1, BD78_RS15835, 1165940.3.3624_5_4.peg, BD78_RS04425, BD78_RS09780, WP_001272796.1, BD78_RS14560, BD78_RS15445, BD78_RS15700, BD78_RS10650, 1165940.3.4609_3.peg, BD78_RS19170, BD78_RS19165, BD78_RS12960, WP_000016566.1, BD78_RS12935, BD78_RS12945, BD78_RS12930, WP_000919231.1, WP_000044866.1, BD78_RS03945, WP_001016695.1, WP_000892317.1, WP_001305111.1, BD78_RS14550, BD78_RS10765, 1165940.3.1357_13.peg